molybdenum cofactor biosynthesis in an organism or community that the file does not name
Subsystem of unknown_taxon_SEED_model (freiburgermsu/CommScores), a genome-scale metabolic model of an organism or community that the file does not name. It holds 7 reactions and 12 genes.
The model file names no subsystems; reactions are grouped by the subsystem or pathway that their identifiers have in BiGG, VMH, KEGG or MetaCyc, so a group may be only a fragment of its pathway.

1. ATP phosphohydrolase molybdate importing (rxn05619_c0), EC 3.6.3.29, 3.A.1.8.-
   H2O [cytosol] + ATP [cytosol] + Molybdate [extracellular] => ADP [cytosol] + Phosphate [cytosol] + H+ [cytosol] + Molybdate [cytosol]
   Genes: CF_S4_assembly.RAST.CDS.1888 or CF_S4_assembly.RAST.CDS.1888_mRNA

2. adenylyl molybdopterin molybdate molybdate transferase AMP forming (rxn16583_c0), EC 2.10.1.1
   H+ + Molybdate + 5'-O-{[({[(5aR,8R,9aR)-2-amino-4-oxo-6-sulfanyl-7-sulfido-3,5,5a,8,9a,10-hexahydro-4H-pyrano[3,2-g]pteridin-8-yl]methoxy}phosphinato)oxy]phosphinato}adenosine => H2O + AMP + Mo-molybdopterin  (cytosol)
   Genes: CF_S4_assembly.RAST.CDS.1804 or CF_S4_assembly.RAST.CDS.1804_mRNA

3. rxn45996_c0, EC 4.6.1.17
   H2O + (8S)-3',8-cyclo-7,8-dihydroguanosine 5'-triphosphate <=> PPi + 8-amino-2,12,12-trihydroxy-4,4a,5a,6,9,10,11,11a,12,12a-decahydro-[1,3,2]dioxaphosphinino[4',5':5,6]pyrano[3,2-g]pteridine 2-oxide  (cytosol)
   Genes: CF_S4_assembly.RAST.CDS.1858 or CF_S4_assembly.RAST.CDS.1858_mRNA

4. rxn41896_c0, EC 2.8.1.12
   H2O + 8-amino-2,12,12-trihydroxy-4,4a,5a,6,9,10,11,11a,12,12a-decahydro-[1,3,2]dioxaphosphinino[4',5':5,6]pyrano[3,2-g]pteridine 2-oxide + 2 Thiocarboxylated-MPT-synthases <=> 4 H+ + Molybdopterin + 2 C-terminal Gly-Gly residue  (cytosol)
   Genes: CF_S4_assembly.RAST.CDS.1856 or CF_S4_assembly.RAST.CDS.1856_mRNA

5. thiocarboxylated molybdopterin synthase cyclic pyranopterin monophosphate sulfurtransferase (rxn24830_c0), EC 2.8.1.12
   Molybdopterin + 2 MPT Synthases => H2O + 8-amino-2,12,12-trihydroxy-4,4a,5a,6,9,10,11,11a,12,12a-decahydro-[1,3,2]dioxaphosphinino[4',5':5,6]pyrano[3,2-g]pteridine 2-oxide + 2 Thiocarboxylated-MPT-synthases  (cytosol)
   Genes: CF_S4_assembly.RAST.CDS.1856 or CF_S4_assembly.RAST.CDS.1856_mRNA

6. ATP:molybdopterin adenylyltransferase (rxn16574_c0), EC 2.7.7.75
   ATP + Molybdopterin <=> PPi + 5'-O-{[({[(5aR,8R,9aR)-2-amino-4-oxo-6-sulfanyl-7-sulfido-3,5,5a,8,9a,10-hexahydro-4H-pyrano[3,2-g]pteridin-8-yl]methoxy}phosphinato)oxy]phosphinato}adenosine  (cytosol)
   Genes: CF_S4_assembly.RAST.CDS.2414 or CF_S4_assembly.RAST.CDS.2414_mRNA

7. adenylyltransferase and sulfurtransferase MOCS3 (rxn21729_c0), EC 2.7.7.80
   PPi + Carboxyadenylated-MPT-synthases => ATP + MPT Synthases  (cytosol)
   Genes: CF_S4_assembly.RAST.CDS.1805 or CF_S4_assembly.RAST.CDS.1805_mRNA